Organism: Bos taurus
Category: Metabolic
Propagated by homology from PW019275

Summary
A triglyceride (TG, triacylglycerol, TAG, or triacylglyceride) is an ester derived from glycerol and three fatty acids. Triglycerides are the main constituents of body fat in humans and other animals, as well as vegetable fat. They are also present in the blood to enable the bidirectional transference of adipose fat and blood glucose from the liver, and are a major component of human skin oils. (Wikipedia) De novo biosynthesis of triglycerides is also known as the phosphatidic acid pathway, and it is mainly associated with the liver and adipose tissue. All membrane-localized enzymes are coloured dark green in the image. First, dihydroxyacetone phosphate (or glycerone phosphate) from glycolysis is used by the cytosolic enzyme glycerol-3-phosphate dehydrogenase [NAD(+)] to synthesize sn-glycerol 3-phosphate. Second, the mitochondrial outer membrane enzyme glycerol-3-phosphate acyltransferase esterifies an acyl-group to the sn-1 position of sn-glycerol 3-phosphate to form 1-acyl-sn-glycerol 3-phosphate (lysophosphatidic acid or LPA). The next three steps are localized to the endoplasmic reticulum membrane. The enzyme 1-acyl-sn-glycerol-3-phosphate acyltransferase converts LPA into phosphatidic acid (1,2-diacyl-sn-glycerol 3-phosphate) by esterifying an acyl-group to the sn-2 position of the glycerol backbone. Next, magnesium-dependent phosphatidate phosphatase catalyzes the conversion of phosphatidic acid into diacylglycerol. Last, the enzyme diacylglycerol O-acyltransferase synthesizes triacylglycerol from diacylglycerol and a fatty acyl-CoA.

Reactions among these elements
1. Dihydroxyacetone phosphate + NADH => Glycerol 3-phosphate + NAD; catalyst: Glycerol-3-phosphate dehydrogenase [NAD(+)], cytoplasmic (GPD1)
2. Stearoyl-CoA + Glycerol 3-phosphate => Coenzyme A + LysoPA(18:0/0:0); catalyst: Glycerol-3-phosphate acyltransferase (GNPAT), glycerol-3-phosphate acyltransferase
3. LysoPA(18:0/0:0) + Myristoleoyl-CoA => Coenzyme A + PA(18:0/14:1(9Z)); catalyst: 1-Acyl-sn-glycerol-3-phosphate acyltransferase
4. PA(18:0/14:1(9Z)) + Water => DG(18:0/14:1(9Z)/0:0) + Phosphate; catalyst: Phosphatidate phosphatase
5. DG(18:0/14:1(9Z)/0:0) + Palmitoleyl-CoA => TG(18:0/14:1(9Z)/16:1(9Z)) + Coenzyme A; catalyst: Diacylglycerol O-acyltransferase

Proteins
Glycerol-3-phosphate dehydrogenase [NAD(+)], cytoplasmic (GPD1, Q5EA88)

Metabolites
Coenzyme A; DG(18:0/14:1(9Z)/0:0); Dihydroxyacetone phosphate; Glycerol 3-phosphate; Hydrogen Ion; LysoPA(18:0/0:0); Myristoleoyl-CoA; NAD; NADH; PA(18:0/14:1(9Z)); Palmitoleyl-CoA; Phosphate; Stearoyl-CoA; TG(18:0/14:1(9Z)/16:1(9Z)); Water

Pathway: De Novo Triacylglycerol Biosynthesis TG(18:0/14:1(9Z)/16:1(9Z)) (PW153947)